Transport, periplasmatic in Salmonella enterica subsp enterica serovar Enteritidis str 629164 37 (part 1 of 2)
Subsystem of AGORA2 Salmonella enterica subsp enterica serovar Enteritidis str 629164 37, a genome-scale metabolic model of Salmonella enterica subsp enterica serovar Enteritidis str 629164 37, version 2.01. It holds 406 reactions.

1. (S)-propane-1,2-diol diffusion extracellular to periplasm
   (S)-propane-1,2-diol [extracellular space] <-> (S)-propane-1,2-diol [periplasm]

2. S-Propane-1,2-diol facilitated transport, periplasmatic
   (S)-propane-1,2-diol [periplasm] <-> (S)-propane-1,2-diol [cytosol]

3. 1,5-Diaminopentane diffusion extracellular to periplasm
   1,5-Diaminopentane [extracellular space] <-> 1,5-Diaminopentane [periplasm]

4. Lysine/Cadaverine antiporter, periplasmatic
   1,5-Diaminopentane [cytosol] + H+ [periplasm] + L-lysine [periplasm] <-> 1,5-Diaminopentane [periplasm] + H+ [cytosol] + L-lysine [cytosol]

5. L-lysine reversible transport via proton symport, periplasmatic
   H+ [periplasm] + L-lysine [periplasm] <-> H+ [cytosol] + L-lysine [cytosol]

6. L-lysine transport out via proton antiport (cytoplasm to extracellular), periplasmatic
   H+ [periplasm] + L-lysine [cytosol] -> H+ [cytosol] + L-lysine [periplasm]

7. L-lysine diffusion extracellular to periplasm
   L-lysine [extracellular space] <-> L-lysine [periplasm]

8. 1,5-Diaminopentane (cadaverine) export, periplasmatic
   1,5-Diaminopentane [cytosol] -> 1,5-Diaminopentane [periplasm]

9. 2-Dehydro-3-deoxy-D-gluconate diffusion extracellular to periplasm
   2-Dehydro-3-deoxy-D-gluconate [extracellular space] <-> 2-Dehydro-3-deoxy-D-gluconate [periplasm]

10. 2-dehydro-3-deoxy-D-gluconate transport via proton symport, reversible, periplasmatic
   2-Dehydro-3-deoxy-D-gluconate [periplasm] + H+ [periplasm] <-> 2-Dehydro-3-deoxy-D-gluconate [cytosol] + H+ [cytosol]

11. 2-Demethylmenaquinone 8 diffusion extracellular to periplasm
   2-Demethylmenaquinone 8 [extracellular space] <-> 2-Demethylmenaquinone 8 [periplasm]

12. 2-Demethylmenaquinone 8 uptake via ABC transporter, periplasmatic
   2-Demethylmenaquinone 8 [periplasm] + ATP [cytosol] + H2O [cytosol] -> 2-Demethylmenaquinone 8 [cytosol] + ADP [cytosol] + H+ [cytosol] + phosphate [cytosol]

13. (3,4-dihydroxyphenyl)acetate diffusion extracellular to periplasm
   (3,4-dihydroxyphenyl)acetate [extracellular space] <-> (3,4-dihydroxyphenyl)acetate [periplasm]

14. (3,4-dihydroxyphenyl)acetate transport in via proton symport reversible, periplasmatic
   (3,4-dihydroxyphenyl)acetate [periplasm] + H+ [periplasm] <-> (3,4-dihydroxyphenyl)acetate [cytosol] + H+ [cytosol]

15. L-dopa diffusion extracellular to periplasm
   L-dopa [extracellular space] <-> L-dopa [periplasm]

16. L-Dopa/Dopamine antiport, periplasmatic
   L-dopa [periplasm] + Dopamine [cytosol] <-> L-dopa [cytosol] + Dopamine [periplasm]

17. Dopamine diffusion extracellular to periplasm
   Dopamine [extracellular space] <-> Dopamine [periplasm]

18. 3-Hydroxyphenylacetate diffusion extracellular to periplasm
   3-Hydroxyphenylacetate [extracellular space] <-> 3-Hydroxyphenylacetate [periplasm]

19. 3-Hydroxyphenylacetate transport in via proton symport reversible, periplasmatic
   3-Hydroxyphenylacetate [periplasm] + H+ [periplasm] <-> 3-Hydroxyphenylacetate [cytosol] + H+ [cytosol]

20. 4-Aminobutanoate diffusion extracellular to periplasm
   4-Aminobutanoate [extracellular space] <-> 4-Aminobutanoate [periplasm]

21. Transport of 4-Aminobutyrate  via Proton Symport, Reversible, periplasmatic
   4-Aminobutanoate [periplasm] + H+ [periplasm] <-> 4-Aminobutanoate [cytosol] + H+ [cytosol]

22. 5-aminosalicylic acid (Mesalamine) diffusion extracellular to periplasm
   5-Aminosalicylic Acid (Mesalamine) [extracellular space] <-> 5-Aminosalicylic Acid (Mesalamine) [periplasm]

23. 5-aminosalicylic acid permease, periplasmatic
   5-Aminosalicylic Acid (Mesalamine) [periplasm] <-> 5-Aminosalicylic Acid (Mesalamine) [cytosol]

24. 5-Fluorouracil diffusion extracellular to periplasm
   5-Fluorouracil [extracellular space] <-> 5-Fluorouracil [periplasm]

25. 5-Fluorouracil transport via Faciliated Diffusion, periplasmatic
   5-Fluorouracil [periplasm] <-> 5-Fluorouracil [cytosol]

26. 7-Aminoclonazepam diffusion extracellular to periplasm
   7-Aminoclonazepam [extracellular space] <-> 7-Aminoclonazepam [periplasm]

27. N-Acetyl-5-Aminosalicylic Acid permease, periplasmatic
   N-Acetyl-5-Aminosalicylic Acid [cytosol] <-> N-Acetyl-5-Aminosalicylic Acid [periplasm]

28. N-Acetyl-5-Aminosalicylic Acid diffusion extracellular to periplasm
   N-Acetyl-5-Aminosalicylic Acid [extracellular space] <-> N-Acetyl-5-Aminosalicylic Acid [periplasm]

29. acetaldehyde diffusion extracellular to periplasm
   Acetaldehyde [extracellular space] <-> Acetaldehyde [periplasm]

30. Acetaldehyde Reversible Transport, periplasmatic
   Acetaldehyde [periplasm] <-> Acetaldehyde [cytosol]

31. N-acetyl-D-glucosamine diffusion extracellular to periplasm
   N-acetyl-D-glucosamine [extracellular space] <-> N-acetyl-D-glucosamine [periplasm]

32. N-acetylglucosamine transport via proton symport irreversible, periplasmatic
   N-acetyl-D-glucosamine [periplasm] + H+ [periplasm] -> N-acetyl-D-glucosamine [cytosol] + H+ [cytosol]

33. N-Acetyl-D-glucosamine transport via PEP:Pyr PTS, periplasmatic
   N-acetyl-D-glucosamine [periplasm] + Phosphoenolpyruvate [cytosol] -> N-acetyl-D-glucosamine 6-phosphate(2-) [cytosol] + Pyruvate [cytosol]

34. Transport of Pyruvate Reversible via Proton Symport, periplasmatic
   H+ [periplasm] + Pyruvate [periplasm] <-> H+ [cytosol] + Pyruvate [cytosol]

35. N-Acetylisoniazid permease, periplasmatic
   N-Acetylisoniazid [cytosol] <-> N-Acetylisoniazid [periplasm]

36. N-Acetylisoniazid diffusion extracellular to periplasm
   N-Acetylisoniazid [extracellular space] <-> N-Acetylisoniazid [periplasm]

37. N-acetylneuraminate diffusion extracellular to periplasm
   N-acetylneuraminate [extracellular space] <-> N-acetylneuraminate [periplasm]

38. N-acetylneuraminic acid uptake via ABC transporter, periplasmatic
   N-acetylneuraminate [periplasm] + ATP [cytosol] + H2O [cytosol] -> N-acetylneuraminate [cytosol] + ADP [cytosol] + H+ [cytosol] + phosphate [cytosol]

39. acetate diffusion extracellular to periplasm
   Acetate [extracellular space] <-> Acetate [periplasm]

40. acetate transporter, periplasmatic
   Acetate [periplasm] <-> Acetate [cytosol]

41. Adenine diffusion extracellular to periplasm
   Adenine [extracellular space] <-> Adenine [periplasm]

42. Adenosylcobalamin diffusion extracellular to periplasm
   Adenosylcobalamin [extracellular space] <-> Adenosylcobalamin [periplasm]

43. Adenosylcobalamin transport via ABC system, periplasmatic
   Adenosylcobalamin [periplasm] + ATP [cytosol] + H2O [cytosol] -> Adenosylcobalamin [cytosol] + ADP [cytosol] + H+ [cytosol] + phosphate [cytosol]

44. Release of B12 by SIMPle Diffusion, periplasmatic
   Adenosylcobalamin [cytosol] -> Adenosylcobalamin [periplasm]

45. 2-Oxoglutarate diffusion extracellular to periplasm
   2-Oxoglutarate [extracellular space] <-> 2-Oxoglutarate [periplasm]

46. 2-oxoglutarate reversible transport via symport, periplasmatic
   2-Oxoglutarate [periplasm] + H+ [periplasm] <-> 2-Oxoglutarate [cytosol] + H+ [cytosol]

47. L-alanyl-L-aspartate diffusion extracellular to periplasm
   L-alanyl-L-aspartate [extracellular space] <-> L-alanyl-L-aspartate [periplasm]

48. L-alanyl-L-aspartate transport via ABC system, periplasmatic
   L-alanyl-L-aspartate [periplasm] + ATP [cytosol] + H2O [cytosol] -> ADP [cytosol] + L-alanyl-L-aspartate [cytosol] + H+ [cytosol] + phosphate [cytosol]

49. L-alanyl-L-glutamine diffusion extracellular to periplasm
   L-alanyl-L-glutamine [extracellular space] <-> L-alanyl-L-glutamine [periplasm]

50. L-alanyl-L-glutamine transport via ABC system, periplasmatic
   L-alanyl-L-glutamine [periplasm] + ATP [cytosol] + H2O [cytosol] -> ADP [cytosol] + L-alanyl-L-glutamine [cytosol] + H+ [cytosol] + phosphate [cytosol]

51. L-alanyl-L-glutamate diffusion extracellular to periplasm
   L-alanyl-L-glutamate [extracellular space] <-> L-alanyl-L-glutamate [periplasm]

52. L-alanyl-L-glutamate transport via ABC system, periplasmatic
   L-alanyl-L-glutamate [periplasm] + ATP [cytosol] + H2O [cytosol] -> ADP [cytosol] + L-alanyl-L-glutamate [cytosol] + H+ [cytosol] + phosphate [cytosol]

53. L-alanylglycine diffusion extracellular to periplasm
   L-alanylglycine [extracellular space] <-> L-alanylglycine [periplasm]

54. L-alanylglycine transport via ABC system, periplasmatic
   L-alanylglycine [periplasm] + ATP [cytosol] + H2O [cytosol] -> ADP [cytosol] + L-alanylglycine [cytosol] + H+ [cytosol] + phosphate [cytosol]

55. L-alanyl-L-histidine diffusion extracellular to periplasm
   L-alanyl-L-histidine [extracellular space] <-> L-alanyl-L-histidine [periplasm]

56. L-alanyl-L-histidine transport via ABC system, periplasmatic
   L-alanyl-L-histidine [periplasm] + ATP [cytosol] + H2O [cytosol] -> ADP [cytosol] + L-alanyl-L-histidine [cytosol] + H+ [cytosol] + phosphate [cytosol]

57. L-alanyl-L-leucine diffusion extracellular to periplasm
   L-alanyl-L-leucine [extracellular space] <-> L-alanyl-L-leucine [periplasm]

58. L-alanyl-L-leucine transport via ABC system, periplasmatic
   L-alanyl-L-leucine [periplasm] + ATP [cytosol] + H2O [cytosol] -> ADP [cytosol] + L-alanyl-L-leucine [cytosol] + H+ [cytosol] + phosphate [cytosol]

59. L-alanyl-L-threonine diffusion extracellular to periplasm
   L-alanyl-L-threonine [extracellular space] <-> L-alanyl-L-threonine [periplasm]

60. L-alanyl-L-threonine transport via ABC system, periplasmatic
   L-alanyl-L-threonine [periplasm] + ATP [cytosol] + H2O [cytosol] -> ADP [cytosol] + L-alanyl-L-threonine [cytosol] + H+ [cytosol] + phosphate [cytosol]

61. D-alanine diffusion extracellular to periplasm
   D-alanine [extracellular space] <-> D-alanine [periplasm]

62. D-Alanine Transport via Proton Symport, periplasmatic
   D-alanine [periplasm] + H+ [periplasm] <-> D-alanine [cytosol] + H+ [cytosol]

63. L-alanine diffusion extracellular to periplasm
   L-alanine [extracellular space] <-> L-alanine [periplasm]

64. Transport of Alanine via Pat4, periplasmatic
   L-alanine [periplasm] <-> L-alanine [cytosol]

65. L-alanine transport in via proton symport, periplasmatic
   L-alanine [periplasm] + H+ [periplasm] -> L-alanine [cytosol] + H+ [cytosol]

66. Allantoin diffusion extracellular to periplasm
   Allantoin [extracellular space] <-> Allantoin [periplasm]

67. Allatoin transport in via proton symport, periplasmatic
   Allantoin [periplasm] + H+ [periplasm] <-> Allantoin [cytosol] + H+ [cytosol]

68. 7-Amino Nitrozepam diffusion extracellular to periplasm
   7-Amino Nitrozepam [extracellular space] <-> 7-Amino Nitrozepam [periplasm]

69. L-arabinose diffusion extracellular to periplasm
   L-arabinose [extracellular space] <-> L-arabinose [periplasm]

70. L-arabinose transport via ABC system, periplasmatic, EC 3.6.3.17
   L-arabinose [periplasm] + ATP [cytosol] + H2O [cytosol] -> ADP [cytosol] + L-arabinose [cytosol] + H+ [cytosol] + phosphate [cytosol]

71. Arbutin diffusion extracellular to periplasm
   Arbutin [extracellular space] <-> Arbutin [periplasm]

72. arbutin transport via PEP:Pyr PTS, periplasmatic
   Arbutin [periplasm] + Phosphoenolpyruvate [cytosol] -> Arbutin 6-phosphate [cytosol] + Pyruvate [cytosol]

73. L-arginine diffusion extracellular to periplasm
   L-arginine [extracellular space] <-> L-arginine [periplasm]

74. Y+Lat2 Utilized Transport, periplasmatic
   L-arginine [periplasm] + Ornithine [cytosol] <-> L-arginine [cytosol] + Ornithine [periplasm]

75. ornithine transport via ABC system, periplasmatic, EC 3.6.3.21
   ATP [cytosol] + H2O [cytosol] + Ornithine [periplasm] -> ADP [cytosol] + H+ [cytosol] + Ornithine [cytosol] + phosphate [cytosol]

76. orntithine reversible transport in via proton symport, periplasmatic
   H+ [periplasm] + Ornithine [periplasm] <-> H+ [cytosol] + Ornithine [cytosol]

77. putrescine/ornithine antiporter, periplasmatic
   Ornithine [cytosol] + Putrescine [periplasm] <-> Ornithine [periplasm] + Putrescine [cytosol]

78. Ornithine diffusion extracellular to periplasm
   Ornithine [extracellular space] <-> Ornithine [periplasm]

79. L-aspartate diffusion extracellular to periplasm
   L-aspartate [extracellular space] <-> L-aspartate [periplasm]

80. L-aspartate transport via ABC system, periplasmatic, EC 3.6.3.21
   L-aspartate [periplasm] + ATP [cytosol] + H2O [cytosol] -> ADP [cytosol] + L-aspartate [cytosol] + H+ [cytosol] + phosphate [cytosol]

81. Aspartate transport via proton symport (2 H) irreversible, periplasmatic
   L-aspartate [periplasm] + 2 H+ [periplasm] -> L-aspartate [cytosol] + 2 H+ [cytosol]

82. L-asparate transport via proton symport (3 H), periplasmatic
   L-aspartate [periplasm] + 3 H+ [periplasm] -> L-aspartate [cytosol] + 3 H+ [cytosol]

83. (R)-3-hydroxybutyrate diffusion extracellular to periplasm
   (R)-3-hydroxybutyrate [extracellular space] <-> (R)-3-hydroxybutyrate [periplasm]

84. Transport of (R)-3-hydroxybutanoate [extraorganism-cytosol](passive), periplasmatic
   (R)-3-hydroxybutyrate [periplasm] <-> (R)-3-hydroxybutyrate [cytosol]

85. Benzamide transport via proton symport, periplasm
   Benzamide [periplasm] + H+ [periplasm] <-> Benzamide [cytosol] + H+ [cytosol]

86. beta-glucuronidase reaction product export Benzoate, periplasmatic
   benzoate [cytosol] -> benzoate [periplasm]

87. benzoate diffusion extracellular to periplasm
   benzoate [extracellular space] <-> benzoate [periplasm]

88. calcium(2+) diffusion extracellular to periplasm, EC 3.6.3.8
   calcium(2+) [extracellular space] <-> calcium(2+) [periplasm]

89. Calcium transport via proton antiport, irreversible, periplasmatic
   calcium(2+) [periplasm] + H+ [cytosol] -> calcium(2+) [cytosol] + H+ [periplasm]

90. Cob(I)alamin diffusion extracellular to periplasm
   Cob(I)alamin [extracellular space] <-> Cob(I)alamin [periplasm]

91. Cob(1)alamin transport via ABC system, periplasmatic, EC 3.6.3.33
   ATP [cytosol] + Cob(I)alamin [periplasm] + H2O [cytosol] -> ADP [cytosol] + Cob(I)alamin [cytosol] + H+ [cytosol] + phosphate [cytosol]

92. Cobalamin secretion, periplasmatic
   Cob(I)alamin [cytosol] -> Cob(I)alamin [periplasm]

93. Cob(II)alamin diffusion extracellular to periplasm
   Cob(II)alamin [extracellular space] <-> Cob(II)alamin [periplasm]

94. Cob(II)alamin transport via ABC system, periplasmatic
   ATP [cytosol] + Cob(II)alamin [periplasm] + H2O [cytosol] -> ADP [cytosol] + Cob(II)alamin [cytosol] + H+ [cytosol] + phosphate [cytosol]

95. cadmium transport out via ABC system, periplasmatic
   ATP [cytosol] + Cadmium [cytosol] + H2O [cytosol] -> ADP [cytosol] + Cadmium [periplasm] + H+ [cytosol] + phosphate [cytosol]

96. Cadmium diffusion extracellular to periplasm
   Cadmium [extracellular space] <-> Cadmium [periplasm]

97. L-cysteinylglycine diffusion extracellular to periplasm
   L-cysteinylglycine [extracellular space] <-> L-cysteinylglycine [periplasm]

98. L-cysteinylglycine transport via ABC system, periplasmatic
   ATP [cytosol] + L-cysteinylglycine [periplasm] + H2O [cytosol] -> ADP [cytosol] + L-cysteinylglycine [cytosol] + H+ [cytosol] + phosphate [cytosol]

99. Chloramphenicol diffusion extracellular to periplasm
   Chloramphenicol [extracellular space] <-> Chloramphenicol [periplasm]

100. Citrate diffusion extracellular to periplasm
   Citrate [extracellular space] <-> Citrate [periplasm]

101. citrate transport in via proton symport, periplasmatic
   Citrate [periplasm] + H+ [periplasm] -> Citrate [cytosol] + H+ [cytosol]

102. Citrate transport via succinate antiport, periplasmatic
   Citrate [periplasm] + Succinate [cytosol] <-> Citrate [cytosol] + Succinate [periplasm]

103. succinate transport via proton symport (2 H), periplasmatic
   2 H+ [periplasm] + Succinate [periplasm] -> 2 H+ [cytosol] + Succinate [cytosol]

104. Succinate transport via diffusion, periplasmatic
   Succinate [cytosol] <-> Succinate [periplasm]

105. Succintate transport via proton symport (3 H), periplasmatic
   3 H+ [periplasm] + Succinate [periplasm] -> 3 H+ [cytosol] + Succinate [cytosol]

106. Succinate diffusion extracellular to periplasm
   Succinate [extracellular space] <-> Succinate [periplasm]

107. Chloride diffusion extracellular to periplasm
   Chloride [extracellular space] <-> Chloride [periplasm]

108. Major Facilitator(MFS) TCDB:2.A.1.14.6, periplasmatic
   Chloride [periplasm] <-> Chloride [cytosol]

109. carbon dioxide diffusion extracellular to periplasm
   CO2 [extracellular space] <-> CO2 [periplasm]

110. CO2 Transporter via Diffusion, periplasmatic
   CO2 [periplasm] <-> CO2 [cytosol]

111. Co2+ diffusion extracellular to periplasm
   Co2+ [extracellular space] <-> Co2+ [periplasm]

112. cobalt transport in/out via permease (no H+), periplasmatic
   Co2+ [cytosol] <-> Co2+ [periplasm]

113. L-Carnitine diffusion extracellular to periplasm
   L-Carnitine [extracellular space] <-> L-Carnitine [periplasm]

114. Carnitine/butyrobetaine antiporter, periplasmatic
   L-Carnitine [periplasm] + gamma-butyrobetaine [cytosol] <-> L-Carnitine [cytosol] + gamma-butyrobetaine [periplasm]

115. gamma-butyrobetaine diffusion extracellular to periplasm
   gamma-butyrobetaine [extracellular space] <-> gamma-butyrobetaine [periplasm]

116. cytosine diffusion extracellular to periplasm
   cytosine [extracellular space] <-> cytosine [periplasm]

117. cytosine transport in via proton symport, periplasmatic
   cytosine [periplasm] + H+ [periplasm] -> cytosine [cytosol] + H+ [cytosol]

118. crotonobetaine diffusion extracellular to periplasm
   crotonobetaine [extracellular space] <-> crotonobetaine [periplasm]

119. Crotonobetaine transport, periplasmatic
   crotonobetaine [cytosol] -> crotonobetaine [periplasm]

120. Cu2+ diffusion extracellular to periplasm
   Cu2+ [extracellular space] <-> Cu2+ [periplasm]

121. Copper transport via ABC system, periplasmatic
   ATP [cytosol] + Cu2+ [periplasm] + H2O [cytosol] -> ADP [cytosol] + Cu2+ [cytosol] + H+ [cytosol] + phosphate [cytosol]

122. Copper export via ATPase, periplasmatic
   ATP [cytosol] + Cu2+ [cytosol] + H2O [cytosol] -> ADP [cytosol] + Cu2+ [periplasm] + H+ [cytosol] + phosphate [cytosol]

123. L-cysteine diffusion extracellular to periplasm
   L-cysteine [extracellular space] <-> L-cysteine [periplasm]

124. L-cysteine reversible transport via proton symport, periplasmatic
   L-cysteine [periplasm] + H+ [periplasm] <-> L-cysteine [cytosol] + H+ [cytosol]

125. Clonazepam diffusion extracellular to periplasm
   Clonazepam [extracellular space] <-> Clonazepam [periplasm]

126. Gemcitabine diffusion extracellular to periplasm
   Gemcitabine [extracellular space] <-> Gemcitabine [periplasm]

127. Cytidine Deaminase (Gemcitabine), periplasmatic
   Gemcitabine + H2O + H+ -> 2,2-Difluorodeoxyuridine + Ammonium  (periplasm)

128. 2,2-Difluorodeoxyuridine diffusion extracellular to periplasm
   2,2-Difluorodeoxyuridine [extracellular space] <-> 2,2-Difluorodeoxyuridine [periplasm]

129. Dimethyl sulfoxide diffusion extracellular to periplasm
   Dimethyl sulfoxide [extracellular space] <-> Dimethyl sulfoxide [periplasm]

130. Dimethyl sulfide diffusion extracellular to periplasm
   Dimethyl sulfide [extracellular space] <-> Dimethyl sulfide [periplasm]

131. 2-deoxy-D-ribose diffusion extracellular to periplasm
   2-deoxy-D-ribose [extracellular space] <-> 2-deoxy-D-ribose [periplasm]

132. Deoxyribose transport via ABC system, periplasmatic
   ATP [cytosol] + 2-deoxy-D-ribose [periplasm] + H2O [cytosol] -> ADP [cytosol] + 2-deoxy-D-ribose [cytosol] + H+ [cytosol] + phosphate [cytosol]

133. etha[c] diffusion extracellular to periplasm
   Ethanolamine [extracellular space] <-> Ethanolamine [periplasm]

134. Ethanolamine transport in via proton symport, periplasmatic
   Ethanolamine [periplasm] + H+ [periplasm] -> Ethanolamine [cytosol] + H+ [cytosol]

135. ethanol diffusion extracellular to periplasm
   Ethanol [extracellular space] <-> Ethanol [periplasm]

136. ethanol reversible transport via proton symport, periplasmatic
   Ethanol [periplasm] + H+ [periplasm] <-> Ethanol [cytosol] + H+ [cytosol]

137. 5-Fluorocytosine diffusion extracellular to periplasm
   5-Fluorocytosine [extracellular space] <-> 5-Fluorocytosine [periplasm]

138. 5-fluorocytosine transport via Faciliated Diffusion, periplasmatic
   5-Fluorocytosine [periplasm] <-> 5-Fluorocytosine [cytosol]

139. Fe2+ diffusion extracellular to periplasm
   Fe2+ [extracellular space] <-> Fe2+ [periplasm]

140. iron (II) transport via ABC system, periplasmatic
   ATP [cytosol] + Fe2+ [periplasm] + H2O [cytosol] -> ADP [cytosol] + Fe2+ [cytosol] + H+ [cytosol] + phosphate [cytosol]

141. Fe3+ diffusion extracellular to periplasm
   Fe3+ [extracellular space] <-> Fe3+ [periplasm]

142. iron (III) transport via ABC system, periplasmatic, EC 3.6.3.30
   ATP [cytosol] + Fe3+ [periplasm] + H2O [cytosol] -> ADP [cytosol] + Fe3+ [cytosol] + H+ [cytosol] + phosphate [cytosol]

143. Ferrichrome diffusion extracellular to periplasm
   Ferrichrome [extracellular space] <-> Ferrichrome [periplasm]

144. Ferrichrome transport via ABC module, periplasmatic, EC 3.6.3.34
   ATP [cytosol] + Ferrichrome [periplasm] + H2O [cytosol] -> ADP [cytosol] + Ferrichrome [cytosol] + H+ [cytosol] + phosphate [cytosol]

145. Formate diffusion extracellular to periplasm
   Formate [extracellular space] <-> Formate [periplasm]

146. formate transport in via proton symport, periplasmatic
   Formate [periplasm] + H+ [periplasm] <-> Formate [cytosol] + H+ [cytosol]

147. D-Fructose diffusion extracellular to periplasm
   D-Fructose [extracellular space] <-> D-Fructose [periplasm]

148. D-fructose transport via PEP:Pyr PTS, periplasmatic
   D-Fructose [periplasm] + Phosphoenolpyruvate [cytosol] -> D-Fructose 1-phosphate [cytosol] + Pyruvate [cytosol]

149. L-Fucose 1-phosphate diffusion extracellular to periplasm
   L-Fucose 1-phosphate [extracellular space] <-> L-Fucose 1-phosphate [periplasm]

150. Fucose 1-phosphate transport via phosphate antiport, periplasmatic
   L-Fucose 1-phosphate [periplasm] + 2 phosphate [cytosol] <-> L-Fucose 1-phosphate [cytosol] + 2 phosphate [periplasm]

151. L-fucose diffusion extracellular to periplasm
   L-fucose [extracellular space] <-> L-fucose [periplasm]

152. L-fucose transport via proton symport (2 per proton), periplasmatic
   2 L-fucose [periplasm] + H+ [periplasm] <-> 2 L-fucose [cytosol] + H+ [cytosol]

153. Fumarate diffusion extracellular to periplasm
   Fumarate [extracellular space] <-> Fumarate [periplasm]

154. Fumarate transport via proton symport (2 H), periplasmatic
   Fumarate [periplasm] + 2 H+ [periplasm] -> Fumarate [cytosol] + 2 H+ [cytosol]

155. fumarate reversible transport via symport, periplasmatic
   Fumarate [periplasm] + H+ [periplasm] <-> Fumarate [cytosol] + H+ [cytosol]

156. D-Glucose 6-phosphate diffusion extracellular to periplasm
   D-Glucose 6-phosphate [extracellular space] <-> D-Glucose 6-phosphate [periplasm]

157. Glucose-6-phosphate transport via phosphate antiport, periplasmatic
   D-Glucose 6-phosphate [periplasm] + 2 phosphate [cytosol] -> D-Glucose 6-phosphate [cytosol] + 2 phosphate [periplasm]

158. D-Galactonate diffusion extracellular to periplasm
   D-Galactonate [extracellular space] <-> D-Galactonate [periplasm]

159. D-galactonate transport via proton symport, reversible, periplasmatic
   D-Galactonate [periplasm] + H+ [periplasm] <-> D-Galactonate [cytosol] + H+ [cytosol]

160. D-Galactarate diffusion extracellular to periplasm
   D-Galactarate [extracellular space] <-> D-Galactarate [periplasm]

161. galactarate transport in via proton symport, periplasmatic
   D-Galactarate [periplasm] + H+ [periplasm] <-> D-Galactarate [cytosol] + H+ [cytosol]

162. galactitol diffusion extracellular to periplasm
   galactitol [extracellular space] <-> galactitol [periplasm]

163. Galactitol transport via PEP:Pyr PTS, periplasmatic
   galactitol [periplasm] + Phosphoenolpyruvate [cytosol] -> Galactitol 1-phosphate [cytosol] + Pyruvate [cytosol]

164. galacturonate transport in via proton symport, periplasmatic
   D-Galacturonate [cytosol] + H+ [cytosol] <-> D-Galacturonate [periplasm] + H+ [periplasm]

165. D-Galacturonate diffusion extracellular to periplasm
   D-Galacturonate [extracellular space] <-> D-Galacturonate [periplasm]

166. D-Galactose diffusion extracellular to periplasm
   D-Galactose [extracellular space] <-> D-Galactose [periplasm]

167. D-galactose transport via ABC system, periplasmatic, EC 3.6.3.17
   ATP [cytosol] + D-Galactose [periplasm] + H2O [cytosol] -> ADP [cytosol] + D-Galactose [cytosol] + H+ [cytosol] + phosphate [cytosol]

168. D-Galactose Transport via Proton Symport, periplasmatic
   D-Galactose [periplasm] + 2 H+ [periplasm] <-> D-Galactose [cytosol] + 2 H+ [cytosol]

169. D-Glucosamine diffusion extracellular to periplasm
   D-Glucosamine [extracellular space] <-> D-Glucosamine [periplasm]

170. D-glucosamine transport via PEP:Pyr PTS, periplasmatic
   D-Glucosamine [periplasm] + Phosphoenolpyruvate [cytosol] -> D-Glucosamine 6-phosphate [cytosol] + Pyruvate [cytosol]

171. glucosamine transport (proton symport), periplasmatic
   D-Glucosamine [periplasm] + H+ [periplasm] <-> D-Glucosamine [cytosol] + H+ [cytosol]

172. gamma-butyrobetaine transport, periplasmatic
   gamma-butyrobetaine [cytosol] -> gamma-butyrobetaine [periplasm]

173. glycolaldehyde diffusion extracellular to periplasm
   glycolaldehyde [extracellular space] <-> glycolaldehyde [periplasm]

174. Glycoaldehydye reversible transport, periplasmatic
   glycolaldehyde [periplasm] <-> glycolaldehyde [cytosol]

175. D-gluconate diffusion extracellular to periplasm
   D-gluconate [extracellular space] <-> D-gluconate [periplasm]

176. D-gluconate transport via proton symport, reversible, periplasmatic
   D-gluconate [periplasm] + H+ [periplasm] <-> D-gluconate [cytosol] + H+ [cytosol]

177. D-glucarate(2-) diffusion extracellular to periplasm
   D-glucarate(2-) [extracellular space] <-> D-glucarate(2-) [periplasm]

178. glucarate transport in via proton symport, periplasmatic
   D-glucarate(2-) [periplasm] + H+ [periplasm] <-> D-glucarate(2-) [cytosol] + H+ [cytosol]

179. D-glucuronate diffusion extracellular to periplasm
   D-glucuronate [extracellular space] <-> D-glucuronate [periplasm]

180. glucuronate transport in via proton symport, periplasmatic
   D-glucuronate [periplasm] + H+ [periplasm] <-> D-glucuronate [cytosol] + H+ [cytosol]

181. D-glucose diffusion extracellular to periplasm
   D-glucose [extracellular space] <-> D-glucose [periplasm]

182. D-glucose transport via ABC system, periplasmatic, EC 3.6.3.17
   ATP [cytosol] + D-glucose [periplasm] + H2O [cytosol] -> ADP [cytosol] + D-glucose [cytosol] + H+ [cytosol] + phosphate [cytosol]

183. D-glucose transport via PEP:Pyr PTS, periplasmatic
   D-glucose [periplasm] + Phosphoenolpyruvate [cytosol] -> D-Glucose 6-phosphate [cytosol] + Pyruvate [cytosol]

184. D-glucose transport in via proton symport, periplasmatic
   D-glucose [periplasm] + H+ [periplasm] -> D-glucose [cytosol] + H+ [cytosol]

185. L-glutamine diffusion extracellular to periplasm
   L-glutamine [extracellular space] <-> L-glutamine [periplasm]

186. L-glutamine transport via ABC system, periplasmatic, EC 3.6.3.21
   ATP [cytosol] + L-glutamine [periplasm] + H2O [cytosol] -> ADP [cytosol] + L-glutamine [cytosol] + H+ [cytosol] + phosphate [cytosol]

187. L-glutamate diffusion extracellular to periplasm
   L-glutamate [extracellular space] <-> L-glutamate [periplasm]

188. L-glutamate transport via ABC system, periplasmatic, EC 3.6.3.21
   ATP [cytosol] + L-glutamate [periplasm] + H2O [cytosol] -> ADP [cytosol] + L-glutamate [cytosol] + H+ [cytosol] + phosphate [cytosol]

189. L-glutamate transport via proton symport, reversible, periplasmatic
   L-glutamate [periplasm] + H+ [periplasm] <-> L-glutamate [cytosol] + H+ [cytosol]

190. Major Facilitator (Mfs) Tcdb:2.A.18.6.3, periplasmatic
   L-glutamate [periplasm] + Sodium [periplasm] -> L-glutamate [cytosol] + Sodium [cytosol]

191. Glycyl-L-asparagine diffusion extracellular to periplasm
   Glycyl-L-asparagine [extracellular space] <-> Glycyl-L-asparagine [periplasm]

192. Glycyl-L-asparagine transport via ABC system, periplasmatic
   ATP [cytosol] + Glycyl-L-asparagine [periplasm] + H2O [cytosol] -> ADP [cytosol] + Glycyl-L-asparagine [cytosol] + H+ [cytosol] + phosphate [cytosol]

193. Glycyl-L-aspartate diffusion extracellular to periplasm
   Glycyl-L-aspartate [extracellular space] <-> Glycyl-L-aspartate [periplasm]

194. Glycyl-L-aspartate transport via ABC system, periplasmatic
   ATP [cytosol] + Glycyl-L-aspartate [periplasm] + H2O [cytosol] -> ADP [cytosol] + Glycyl-L-aspartate [cytosol] + H+ [cytosol] + phosphate [cytosol]

195. glycine betaine diffusion extracellular to periplasm
   glycine betaine [extracellular space] <-> glycine betaine [periplasm]

196. Glycine betaine transport via ABC system, periplasmatic
   ATP [cytosol] + glycine betaine [periplasm] + H2O [cytosol] -> ADP [cytosol] + glycine betaine [cytosol] + H+ [cytosol] + phosphate [cytosol]

197. Glycerol 3-phosphate diffusion extracellular to periplasm
   Glycerol 3-phosphate [extracellular space] <-> Glycerol 3-phosphate [periplasm]

198. sn-Glycerol 3-phosphate transport via ABC system, periplasmatic, EC 3.6.3.20
   ATP [cytosol] + Glycerol 3-phosphate [periplasm] + H2O [cytosol] -> ADP [cytosol] + Glycerol 3-phosphate [cytosol] + H+ [cytosol] + phosphate [cytosol]

199. glycerol-3-phosphate transport in via proton symport irreversible, periplasmatic
   Glycerol 3-phosphate [periplasm] + H+ [periplasm] -> Glycerol 3-phosphate [cytosol] + H+ [cytosol]